Exchange and demand reactions in an organism or community that the file does not name
Subsystem of GCA_003269275.1 (dienerlab/2026_strain_course), a genome-scale metabolic model of an organism or community that the file does not name. It holds 164 reactions.

Boundary reactions, extracellular space, both ways: Phosphate; L-Glutamate; D-Glucose; Heme; Mn2+; Zn2+; L-Lysine; L-Aspartate; Sulfate; L-Arginine; L-Glutamine; Ornithine; Glycerol-3-phosphate; Choline; D-Ribose; L-Leucine; Galactose; Putrescine; L-Histidine; L-Proline; Co2+; Xylose; L-Valine; L-Threonine; Maltose; L-Arabinose; Ni2+; Spermidine; Thiamin; L-Isoleucine; fe3; H+; Uracil; Cytidine; Guanosine; L-Malate; Na+; L-Alanine; L-Methionine; BIOT; PAN; NH3; Pyruvate; Acetate; 2-Oxoglutarate; L-Asparagine; Ca2+; CELB; Cu2+; Fe2+; Formate; D-Fructose; Fumarate; Glycine; K+; LACT; Molybdate; L-Rhamnose; Succinate; L-Fucose; ddca; Myristic acid; Palmitate; ocdca; octadecenoate; Mg; D-Arabinose; CoA; TRHL; L-Serine; 4-Hydroxybenzoate; Oxalate; D-Mannose; D-Mannitol; Stachyose; Folate; H2O; CO2; O2; Urea; Acetaldehyde; Ethanol; Formaldehyde; H2S; H2; indol; Nitrous oxide; Methanol; GSH; L-Tryptophan; L-Tyrosine; Nitrite; Cl-; D-Alanine; L-Lactate; Adenosine; Chorismate; Niacin; Riboflavin; D-Lactate; Inosine; XAN; Nicotinamide ribonucleotide; Siroheme.

Boundary reactions, extracellular space, leaves the system: H2S2O3; Carnitine; BET; Ferrichrome; crotonobetaine; L-Cysteine; Cd2+; GABA; L-Inositol; Amylotriose; PPi; Puromycin; Xanthosine; Butyrate; Decanoate; tetradecenoate; hexadecenoate; Hexanoate; octanoate; D-Galactonate; Hg2+; kdo2-lipid a; Maltotetraose; Pb; Maltoheptaose; Maltodextrin; Benzoate; Taurine; Itaconate; Agmatine; NAD; L-Ascorbate; Clavulanate; Deoxycholate; beta-Lactose; Lacto-N-biose; 5-Methylthio-D-ribose; Propionate; (R)-1,2-Propanediol; 1,2-Propanediol; HCN; DMSO; Methyl sulfide; D-Glyceraldehyde; H2O2; NO; Propanal; (CH3)3NO; MTTL; Methane; CO; N2; hn; n-Butanol; Acetone; 1,3-Propanediol; Skatole; D-Serine.

Boundary reactions, cytosol, leaves the system: p-Cresol; Biomass.